# Butanoate metabolism - Methylorubrum extorquens PA1
KEGG pathway mex00650
Organism: Methylorubrum extorquens PA1 (Prokaryotes > Bacteria > Alphaproteobacteria > Methylorubrum)
Genes are placed on KEGG's reference pathway by orthology. The organism may not use every step.
Class: Metabolism > Carbohydrate metabolism

GABA (gamma-Aminobutyrate) shunt (module M00027, partly present):
1) L-Glutamate => 4-Aminobutanoate. Reaction R00261. No gene is listed for this step.
2) 4-Aminobutanoate <=> Succinate semialdehyde. 4-Aminobutanoate + Pyruvate <=> Succinate semialdehyde + L-Alanine (R10178, EC 2.6.1.96). Catalysed by 4-aminobutyrate---pyruvate transaminase: Mext_2908.
3) Succinate semialdehyde => Succinate. Succinate semialdehyde + NAD+ + H2O <=> Succinate + NADH + H+ (R00713, EC 1.2.1.16). Catalysed by succinate-semialdehyde dehydrogenase / glutarate-semialdehyde dehydrogenase: Mext_4206. Alternatively: Succinate semialdehyde + NADP+ + H2O <=> Succinate + NADPH + H+ (R00714, EC 1.2.1.16, 1.2.1.79). Catalysed by succinate-semialdehyde dehydrogenase / glutarate-semialdehyde dehydrogenase: Mext_4206.

Further reactions:
* Acetyl-CoA <=> Acetoacetyl-CoA. 2 Acetyl-CoA <=> CoA + Acetoacetyl-CoA (R00238, EC 2.3.1.9). Catalysed by acetyl-CoA C-acetyltransferase: Mext_3244, Mext_3469.
* Acetoacetate <=> (R)-3-Hydroxybutanoate. (R)-3-Hydroxybutanoate + NAD+ <=> Acetoacetate + NADH + H+ (R01361, EC 1.1.1.30). Catalysed by 3-hydroxybutyrate dehydrogenase: Mext_4730.
* Acetoacetate <=> Acetoacetyl-CoA. Succinyl-CoA + Acetoacetate <=> Succinate + Acetoacetyl-CoA (R00410, EC 2.8.3.5). Catalysed by 3-oxoacid CoA-transferase subunit A: Mext_2919; 3-oxoacid CoA-transferase subunit B: Mext_2920.
* Succinate <=> Fumarate. Quinone + Succinate <=> Hydroquinone + Fumarate (R02164, EC 1.3.5.1). Catalysed by succinate dehydrogenase flavoprotein subunit: Mext_3602; succinate dehydrogenase iron-sulfur subunit: Mext_3604; succinate dehydrogenase cytochrome b subunit: Mext_3600; succinate dehydrogenase membrane anchor subunit: Mext_3601.
* (R)-Malate <=> Pyruvate. (R)-Malate + NAD+ <=> Pyruvate + CO2 + NADH + H+ (R00215, EC 1.1.1.83). Catalysed by tartrate dehydrogenase/decarboxylase / D-malate dehydrogenase: Mext_4687.
* Pyruvate => (S)-2-Acetolactate. (S)-2-Acetolactate + CO2 <=> 2 Pyruvate (R00226, EC 2.2.1.6). Catalysed by acetolactate synthase I/II/III large subunit: Mext_4600, Mext_4864; acetolactate synthase I/III small subunit: Mext_4866.
* Diacetyl => (S)-Acetoin. Diacetyl + NADH + H+ <=> (S)-Acetoin + NAD+ (R09078, EC 1.1.1.304). Catalysed by meso-butanediol dehydrogenase / (S,S)-butanediol dehydrogenase / diacetyl reductase: Mext_1326.
* (S)-Acetoin <=> (S,S)-Butane-2,3-diol. (S,S)-Butane-2,3-diol + NAD+ <=> (S)-Acetoin + NADH + H+ (R03707, EC 1.1.1.76). Catalysed by meso-butanediol dehydrogenase / (S,S)-butanediol dehydrogenase / diacetyl reductase: Mext_1326.
* Crotonoyl-CoA <=> (S)-3-Hydroxybutanoyl-CoA. (S)-3-Hydroxybutanoyl-CoA <=> Crotonoyl-CoA + H2O (R03026, EC 4.2.1.17). Catalysed by 3-hydroxyacyl-CoA dehydrogenase / enoyl-CoA hydratase / 3-hydroxybutyryl-CoA epimerase: Mext_3241.
* (S)-3-Hydroxybutanoyl-CoA <=> Acetoacetyl-CoA. (S)-3-Hydroxybutanoyl-CoA + NAD+ <=> Acetoacetyl-CoA + NADH + H+ (R01975, EC 1.1.1.35). Catalysed by 3-hydroxyacyl-CoA dehydrogenase / enoyl-CoA hydratase / 3-hydroxybutyryl-CoA epimerase: Mext_3241.
* (S)-3-Hydroxybutanoyl-CoA <=> Acetoacetyl-CoA. (S)-3-Hydroxybutanoyl-CoA + NADP+ <=> Acetoacetyl-CoA + NADPH + H+ (R01976, EC 1.1.1.157). Catalysed by 3-hydroxybutyryl-CoA dehydrogenase: Mext_1544.
* (S)-3-Hydroxybutanoyl-CoA <=> (R)-3-Hydroxybutanoyl-CoA (R03276, EC 5.1.2.3). Catalysed by 3-hydroxyacyl-CoA dehydrogenase / enoyl-CoA hydratase / 3-hydroxybutyryl-CoA epimerase: Mext_3241.
* (R)-3-Hydroxybutanoyl-CoA <=> Acetoacetyl-CoA. (R)-3-Hydroxybutanoyl-CoA + NADP+ <=> Acetoacetyl-CoA + NADPH + H+ (R01977, EC 1.1.1.36). Catalysed by acetoacetyl-CoA reductase: Mext_3470.
* (R)-3-Hydroxybutanoyl-CoA <=> Crotonoyl-CoA. (R)-3-Hydroxybutanoyl-CoA <=> Crotonoyl-CoA + H2O (R03027, EC 4.2.1.55). Catalysed by 3-hydroxybutyryl-CoA dehydratase: Mext_3444.
* (R)-3-Hydroxybutanoyl-CoA <=> Poly-beta-hydroxybutyrate. n (R)-3-Hydroxybutanoyl-CoA <=> Poly-beta-hydroxybutyrate + n CoA (R04254, EC 2.3.1.304). Catalysed by poly[(R)-3-hydroxyalkanoate] polymerase subunit PhaC: Mext_3093.
* Poly-beta-hydroxybutyrate <=> (R)-3-((R)-3-Hydroxybutanoyloxy)butanoate. Poly-beta-hydroxybutyrate + H2O <=> Poly[(R)-3-hydroxybutanoate]x + (R)-3-((R)-3-Hydroxybutanoyloxy)butanoate (R05118, EC 3.1.1.75). Catalysed by poly(3-hydroxybutyrate) depolymerase: Mext_0594, Mext_4205, Mext_3776.
* meso-2,3-Butanediol <=> (R)-Acetoin. meso-2,3-Butanediol + NAD+ <=> (R)-Acetoin + NADH + H+ (R10505, EC 1.1.1.-). Catalysed by meso-butanediol dehydrogenase / (S,S)-butanediol dehydrogenase / diacetyl reductase: Mext_1326.
